One carbon pool by folate in Mycoplasmoides genitalium G37
Subsystem of Mycoplasma_genitalium_G37_[WGS]_SEED_model (yw595/SEED), a genome-scale metabolic model of Mycoplasmoides genitalium G37. It holds 7 reactions and 5 genes.
The model file names no subsystems; reactions are grouped by the subsystem or pathway that their identifiers have in BiGG, VMH, KEGG or MetaCyc, so a group may be only a fragment of its pathway.

reaction | equation | compartment | EC | gene rule | PMID
5,6,7,8-Tetrahydrofolate:NADP+ oxidoreductase | NADP + Tetrahydrofolate <=> NADPH + H+ + Dihydrofolate | cytosol | 1.5.1.3 | (peg.308) or (peg.286) | -
Dihydrofolate:NADP+ oxidoreductase | NADP + Dihydrofolate <=> NADPH + H+ + Folate | cytosol | 1.5.1.3 | (peg.308) or (peg.286) | -
5-methyltetrahydrofolate:NAD+ oxidoreductase | NAD + 5-Methyltetrahydrofolate <=> NADH + H+ + 5-10-Methylenetetrahydrofolate | cytosol | 1.5.1.20 | AUTOCOMPLETION | -
5,10-methylenetetrahydrofolate:NADP+ oxidoreductase | NADP + 5-10-Methylenetetrahydrofolate <=> NADPH + 5-10-Methenyltetrahydrofolate | cytosol | 1.5.1.5 | peg.609 | -
5,10-Methenyltetrahydrofolate 5-hydrolase(decyclizing) | H2O + 5-10-Methenyltetrahydrofolate <=> H+ + 10-Formyltetrahydrofolate | cytosol | 6.3.4.3 | peg.609 | -
S-Aminomethyldihydrolipoylprotein:(6S)-tetrahydrofolate | H2O + 5-10-Methenyltetrahydrofolate <=> H+ + 5-Formyltetrahydrofolate | cytosol | 2.1.2.10 | AUTOCOMPLETION | -
5-Formyltetrahydrofolate cyclo-ligase (ADP-forming) | ATP + 5-Formyltetrahydrofolate => ADP + Phosphate + 5-10-Methenyltetrahydrofolate | cytosol | 6.3.3.2 | peg.331 | -